Nucleotides and nucleic acids in an organism or community that the file does not name
Subsystem of NP_bin_53_pep (JianfengLiu1/Biohydrogen_GEMs_iMeta), a genome-scale metabolic model of an organism or community that the file does not name. It holds 3 reactions and 5 genes.
The model file names no subsystems; reactions are grouped by the subsystem or pathway that their identifiers have in BiGG, VMH, KEGG or MetaCyc, so a group may be only a fragment of its pathway.

- ATP + Deoxycytidine → ADP + DCMP + H+ in the cytosol. Deoxycytidine kinase (EC 2.7.1.145, 2.7.1.213, 2.7.1.74), encoded by NP_bin_53_GM000414 or NP_bin_53_GM000656.
- ATP + Deoxyinosine → ADP + DIMP C10H12N4O7P + H+ in the cytosol. Deoxyinosine kinase, encoded by NP_bin_53_GM001089.
- ATP + N2-Formyl-N1-(5-phospho-D-ribosyl)glycinamide + L-Glutamine + H2O → ADP + 2-(Formamido)-N1-(5-phospho-D-ribosyl)acetamidine + L-Glutamate + 2 H+ + Phosphate in the cytosol. Phosphoribosylformylglycinamidine synthase (EC 6.3.5.3), encoded by NP_bin_53_GM001104 or (NP_bin_53_GM001104 and NP_bin_53_GM001395).